Vitamin B6 metabolism in an organism or community that the file does not name
Subsystem of BR_RA_Cellulose (itsamit/BovineGut), a genome-scale metabolic model of an organism or community that the file does not name. It holds 14 reactions and 13 genes.
The model file names no subsystems; reactions are grouped by the subsystem or pathway that their identifiers have in BiGG, VMH, KEGG or MetaCyc, so a group may be only a fragment of its pathway.

1. D-erythrose 4-phosphate:NAD+ oxidoreductase, EC 1.2.1.72
   D-Erythrose4-phosphate + H2O + NAD -> 4-Phosphoerythronate + NADH + 2 H+  (c0br)
   Genes: fig|6666666.1104739.peg.550

2. ATP:pyridoxal 5'-phosphotransferase, EC 2.7.1.35
   Pyridoxal + ATP <-> Pyridoxal phosphate + ADP + H+  (c0br)
   Genes: fig|6666666.1104739.peg.9 or fig|6666666.1104739.peg.1328 or fig|6666666.1104739.peg.1426 or fig|6666666.1104739.peg.900

3. O-Phospho-4-hydroxy-L-threonine phospho-lyase (adding water), EC 4.2.3.1
   4-(Phosphonooxy)-threonine + H2O -> 4-Hydroxy-L-threonine + Phosphate  (c0br)
   Genes: fig|6666666.1104739.peg.336

4. ATP pyridoxine 5 phosphotransferase, EC 2.7.1.-, 2.7.1.35
   Pyridoxol + ATP <-> Pyridoxine phosphate + ADP + H+  (c0br)
   Genes: fig|6666666.1104739.peg.9 or fig|6666666.1104739.peg.1426 or fig|6666666.1104739.peg.1328 or fig|6666666.1104739.peg.900

5. ATP:pyridoxal 5'-phosphotransferase, EC 2.7.1.35
   PM + ATP <-> Pyridoxamine phosphate + ADP + H+  (c0br)
   Genes: fig|6666666.1104739.peg.9 or fig|6666666.1104739.peg.900 or fig|6666666.1104739.peg.1328 or fig|6666666.1104739.peg.1426

6. O-Phospho-4-hydroxy-L-threonine:2-oxoglutarate aminotransferase, EC 2.6.1.52
   2-Oxoglutarate + 4-(Phosphonooxy)-threonine <-> 2-Oxo-3-hydroxy-4-phosphobutanoate + L-Glutamate  (c0br)
   Genes: fig|6666666.1104739.peg.882

7. Pyridoxal 5 phosphate synthase
   D-Ribulose5-phosphate + L-Glutamine + Glyceraldehyde3-phosphate -> Pyridoxal phosphate + Phosphate + L-Glutamate + H+ + 3 H2O  (c0br)
   Genes: unknown gene

8. D-erythrose 4-phosphate:NAD+ oxidoreductase, EC 1.2.1.72
   D-Erythrose4-phosphate + H2O + NAD -> 4-Phosphoerythronate + NADH + 2 H+  (c0ra)
   Genes: fig|6666666.1104744.peg.667

9. ATP:pyridoxal 5'-phosphotransferase, EC 2.7.1.35
   Pyridoxal + ATP <-> Pyridoxal phosphate + ADP + H+  (c0ra)
   Genes: fig|6666666.1104744.peg.3453 or fig|6666666.1104744.peg.1937 or fig|6666666.1104744.peg.265

10. O-Phospho-4-hydroxy-L-threonine phospho-lyase (adding water), EC 4.2.3.1
   4-(Phosphonooxy)-threonine + H2O -> 4-Hydroxy-L-threonine + Phosphate  (c0ra)
   Genes: fig|6666666.1104744.peg.4050

11. ATP pyridoxine 5 phosphotransferase, EC 2.7.1.-, 2.7.1.35
   Pyridoxol + ATP <-> Pyridoxine phosphate + ADP + H+  (c0ra)
   Genes: fig|6666666.1104744.peg.3453 or fig|6666666.1104744.peg.1937 or fig|6666666.1104744.peg.265

12. ATP:pyridoxal 5'-phosphotransferase, EC 2.7.1.35
   PM + ATP <-> Pyridoxamine phosphate + ADP + H+  (c0ra)
   Genes: fig|6666666.1104744.peg.3453 or fig|6666666.1104744.peg.265 or fig|6666666.1104744.peg.1937

13. O-Phospho-4-hydroxy-L-threonine:2-oxoglutarate aminotransferase, EC 2.6.1.52
   2-Oxoglutarate + 4-(Phosphonooxy)-threonine <-> 2-Oxo-3-hydroxy-4-phosphobutanoate + L-Glutamate  (c0ra)
   Genes: fig|6666666.1104744.peg.1111

14. Pyridoxal 5 phosphate synthase
   D-Ribulose5-phosphate + L-Glutamine + Glyceraldehyde3-phosphate -> Pyridoxal phosphate + H+ + Phosphate + L-Glutamate + 3 H2O  (c0ra)
   Genes: unknown gene